ModelinRefCondition_uaagmda_c (bgoli/cbmpy-dev): Alanine and Aspartate Metabolism
Organism: an organism or community that the file does not name
6 reactions.
The model file names no subsystems; reactions are grouped by the subsystem or pathway that their identifiers have in BiGG, VMH, KEGG or MetaCyc, so a group may be only a fragment of its pathway.

reaction | equation | compartment | EC | gene rule | PMID
ALAR: alanine racemase | L-Alanine <-> D-Alanine | cytosol | 5.1.1.1 | - | -
ASADi: aspartate-semialdehyde dehydrogenase, irreversible | H+ + NADPH + 4-Phospho-L-aspartate -> NADP+ + Phosphate + L-Aspartate 4-semialdehyde | cytosol | - | - | -
ASNN: L-asparaginase | H2O + L-Asparagine -> L-Aspartate + Ammonium | cytosol | 3.5.1.1, 3.5.1.38, 3.5.5.4 | - | -
ASPTA: aspartate transaminase | 2-Oxoglutarate + L-Aspartate <-> L-Glutamate + Oxaloacetate | cytosol | 2.6.1.1 | - | -
ASPO1: L-aspartate oxidase | L-Aspartate + H2O + O2 -> Ammonium + Oxaloacetate + Hydrogen peroxide | cytosol | 1.4.3.16, 1.4.3.2 | - | -
ASNS1: asparagine synthase (glutamine-hydrolysing) | ATP + H2O + L-Glutamine + L-Aspartate -> H+ + Diphosphate + L-Glutamate + AMP + L-Asparagine | cytosol | 6.3.5.4 | - | -